Reactions with no subsystem in Sinorhizobium meliloti 1021 (part 4 of 4)
Subsystem of Sinorhizobium_meliloti_1021_SEED_model (yw595/SEED), a genome-scale metabolic model of Sinorhizobium meliloti 1021. It holds 624 reactions and 458 genes.

reaction | equation | compartment | EC | gene rule | PMID
L-methionine S-oxide transport via ABC system | H2O [cytosol] + ATP [cytosol] + L-Methionine S-oxide [extracellular] => ADP [cytosol] + Phosphate [cytosol] + H+ [cytosol] + L-Methionine S-oxide [cytosol] | several | - | peg.4182 and peg.4183 and peg.4184 | -
succinate dehyrdogenase | FADH2 + Ubiquinone-8 => FAD + Ubiquinol-8 | cytosol | - | peg.4363 and peg.4364 and peg.4365 and peg.4366 | -
Lysophospholipase L1 (2-acylglycerophosphoethanolamine, n-C18:0) (periplasm) | H2O + H+ + L-2-Lysophosphatidylethanolamine => Glycerophosphoethanolamine + ocdca | cytosol | 3.1.1.5 | (peg.3497) or (peg.4118) | -
(S)-Hydroxyhexanoyl-CoA hydro-lyase | (S)-Hydroxyhexanoyl-CoA <=> H2O + (2E)-Hexenoyl-CoA | cytosol | 4.2.1.17 | (peg.2170) or (peg.3575) | -
acyl-CoA dehydrogenase (hexanoyl-CoA) | NADH + H+ + (2E)-Hexenoyl-CoA => NAD + Hexanoyl-CoA | cytosol | 1.3.99.3 | (peg.3545) or (peg.766) | -
NADPH:NAD+ oxidoreductase (B-specific) | NAD + NADPH <=> NADH + NADP | cytosol | 1.6.1.2 | (peg.3023) or (peg.4154 and peg.4155 and peg.4156) | -
Propanoate:CoA ligase (ADP-forming) | ATP + CoA + Propionate <=> ADP + Phosphate + Propionyl-CoA | cytosol | 6.2.1.13 | (peg.3925) or (peg.4621 and peg.4623) | -
Dipeptide transport via ABC system (gly-asp) | H2O [cytosol] + ATP [cytosol] + gly-asp-L [extracellular] => ADP [cytosol] + Phosphate [cytosol] + H+ [cytosol] + gly-asp-L [cytosol] | several | 3.6.3.23 | (peg.2025) or (peg.2026) or (peg.2027 and peg.2028) or (peg.2029) or (peg.3705 and peg.3706 and peg.3707) or (peg.5496) or (peg.5497) or (peg.5498 and peg.5499) | -
cysteate transport via ABC system | H2O [cytosol] + ATP [cytosol] + L-Cysteate [extracellular] => ADP [cytosol] + Phosphate [cytosol] + H+ [cytosol] + L-Cysteate [cytosol] | several | - | peg.6116 | -
Mercury (Hg+2) ABC transporter | H2O [cytosol] + ATP [cytosol] + Hg2+ [cytosol] => ADP [cytosol] + Phosphate [cytosol] + H+ [cytosol] + Hg2+ [extracellular] | several | - | (peg.1418) or (peg.548) or (peg.5653) or (peg.589) | -
butanesulfonate transport via ABC system | H2O [cytosol] + ATP [cytosol] + butanesulfonate [extracellular] => ADP [cytosol] + Phosphate [cytosol] + H+ [cytosol] + butanesulfonate [cytosol] | several | - | peg.6116 | -
Nitrous-oxide:(acceptor) oxidoreductase (NO-forming) | NADH + 2 H+ + 2 NO <=> H2O + NAD + Nitrous oxide | cytosol | 1.7.99.7 | (peg.694) or (peg.695) | -
Nitrogen:(NAD) oxidoreductase (N2O-forming) | NADH + Nitrous oxide => H2O + NAD + N2 | cytosol | 1.7.99.6 | peg.643 | -
reduced ferredoxin:dinitrogen oxidoreductase (ATP-hydrolysing) | 16 H2O + 16 ATP + N2 + 8 Reducedferredoxin <=> 16 ADP + 16 Phosphate + 2 NH3 + 6 H+ + 8 Oxidizedferredoxin + H2 | cytosol | 1.18.6.1 | (peg.449) or (peg.450) or (peg.451) | -
ATP:GTP 3'-pyrophosphotransferase | ATP + GTP <=> AMP + Guanosine 5'-triphosphate,3'-diphosphate | cytosol | 2.7.6.5 | peg.2359 | -
hexanesulfonate transport via ABC system | H2O [cytosol] + ATP [cytosol] + hexanesulfonate [extracellular] => ADP [cytosol] + Phosphate [cytosol] + H+ [cytosol] + hexanesulfonate [cytosol] | several | - | peg.6116 | -
Undecaprenyl-diphospho-N-acetylmuramoyl-(N-acetylglucosamine)- | ATP + NH3 + Undecaprenyl-diphospho-N-acetylmuramoyl-(N-acetylglucosamine)-L-alanyl-D-glutamyl-L-lysyl-D-alanyl-D-alanine => ADP + Phosphate + H+ + Undecaprenyl-diphospho-N-acetylmuramoyl-(N-acetylglucosamine)-L-alanyl-D-glutaminyl-L-lysyl-D-alanyl-D-alanine | cytosol | 6.3.1.2 | (peg.1384) or (peg.2934) | -
Dipeptide transport via ABC system (ala-gly) | H2O [cytosol] + ATP [cytosol] + L-alanylglycine [extracellular] => ADP [cytosol] + Phosphate [cytosol] + H+ [cytosol] + L-alanylglycine [cytosol] | several | 3.6.3.23, 3.A.1.5.- | (peg.2025) or (peg.2026) or (peg.2027 and peg.2028) or (peg.2029) or (peg.3705 and peg.3706 and peg.3707) or (peg.5496) or (peg.5497) or (peg.5498 and peg.5499) | -
MOPS transport via ABC system | H2O [cytosol] + ATP [cytosol] + MOPS [extracellular] => ADP [cytosol] + Phosphate [cytosol] + H+ [cytosol] + MOPS [cytosol] | several | - | peg.6116 | -
(S)-Hydroxydecanoyl-CoA hydro-lyase | (S)-Hydroxydecanoyl-CoA <=> H2O + (2E)-Decenoyl-CoA | cytosol | 4.2.1.17 | (peg.2170) or (peg.3575) | -
acyl-CoA dehydrogenase (decanoyl-CoA) | NADH + H+ + (2E)-Decenoyl-CoA => NAD + Decanoyl-CoA | cytosol | 1.3.99.3 | (peg.3545) or (peg.766) | -
O-Phospho-4-hydroxy-L-threonine phospho-lyase (adding water) | H2O + 4-(Phosphonooxy)-threonine => Phosphate + H+ + 4-Hydroxy-L-threonine | cytosol | 4.2.3.1 | (peg.2215) or (peg.255) | -
Guanosine-3',5'-bis(diphosphate) 3'-pyrophosphohydrolase | H2O + Guanosine 3',5'-bis(diphosphate) => PPi + GDP | cytosol | 3.1.7.2 | peg.2359 | -
Thiamine transport in via proton symport | H+ [extracellular] + Thiamin [extracellular] => H+ [cytosol] + Thiamin [cytosol] | several | - | peg.2077 | -
cytochrome oxidase bo3 (ubiquinol-8: 2.5 protons) | 0.5 O2 [cytosol] + 2.5 H+ [cytosol] + Ubiquinol-8 [cytosol] => H2O [cytosol] + 2.5 H+ [extracellular] + Ubiquinone-8 [cytosol] | several | - | (peg.3112 and peg.3113) or (peg.4366) or (peg.5950 and peg.5951) or (peg.5952) | -
cytochrome-c oxidase (H+/e- = 2) | 0.5 O2 [cytosol] + 6 H+ [cytosol] + 2 Cytochrome c2+ [cytosol] <=> H2O [cytosol] + 4 H+ [extracellular] + 2 Cytochrome c3+ [cytosol] | several | 1.9.3.1 | (peg.2198 and peg.2199) or (peg.2198 and peg.2203) or (peg.2198 and peg.5583) or (peg.2199 and peg.5581) or (peg.2203 and peg.5581) or (peg.5581 and peg.5583) | -
Thiosulfate-ABC transport | H2O [cytosol] + ATP [cytosol] + H2S2O3 [extracellular] => ADP [cytosol] + Phosphate [cytosol] + H+ [cytosol] + H2S2O3 [cytosol] | several | 3.6.3.25, 7.3.2.d | (peg.1129) or (peg.5344) or (peg.5347) | -
Dipeptide transport via ABC system (gly-met) | H2O [cytosol] + ATP [cytosol] + Gly-Met [extracellular] => ADP [cytosol] + Phosphate [cytosol] + H+ [cytosol] + Gly-Met [cytosol] | several | 3.6.3.23, 3.A.1.5.- | (peg.2025) or (peg.2026) or (peg.2027 and peg.2028) or (peg.2029) or (peg.3705 and peg.3706 and peg.3707) or (peg.5496) or (peg.5497) or (peg.5498 and peg.5499) | -
Uracil ion-coupled transport | H+ [extracellular] + Uracil [extracellular] <=> H+ [cytosol] + Uracil [cytosol] | several | 2.A.40.-.- | peg.2077 | -
UDP-N-acetyl-D-glucosamine 4-epimerase | UDP-N-acetylglucosamine <=> UDP-N-acetyl-D-galactosamine | cytosol | 5.1.3.7 | (peg.1850) or (peg.380) or (peg.4041) or (peg.5076) or (peg.5274) or (peg.5367) or (peg.5700) | -
(S)-Hydroxyhexanoyl-CoA:NAD+ oxidoreductase | NAD + (S)-Hydroxyhexanoyl-CoA <=> NADH + H+ + 3-Oxohexanoyl-CoA | cytosol | 1.1.1.35 | peg.3939 | -
rxn03838 | H2O + Manninotriose <=> Galactose + Melibiose | cytosol | 3.2.1.22 | (peg.6197) or (peg.6202) | -
Raffinose galactohydrolase | H2O + Melitose <=> Sucrose + Galactose | cytosol | 3.2.1.22 | (peg.6197) or (peg.6202) | -
a-galactosidase (stachyose) | H2O + Stachyose <=> Galactose + Melitose | cytosol | 3.2.1.22 | (peg.6197) or (peg.6202) | -
Dipeptide transport via ABC system (ala-his) | H2O [cytosol] + ATP [cytosol] + Ala-His [extracellular] => ADP [cytosol] + Phosphate [cytosol] + H+ [cytosol] + Ala-His [cytosol] | several | 3.6.3.23, 3.A.1.5.- | (peg.2025) or (peg.2026) or (peg.2027 and peg.2028) or (peg.2029) or (peg.3705 and peg.3706 and peg.3707) or (peg.5496) or (peg.5497) or (peg.5498 and peg.5499) | -
arginine/ornithine antiporter | L-Arginine [extracellular] + Ornithine [cytosol] <=> L-Arginine [cytosol] + Ornithine [extracellular] | several | - | (peg.363) or (peg.913 and peg.914) | -
putrescine/ornithine antiporter | Ornithine [cytosol] + Putrescine [extracellular] <=> Ornithine [extracellular] + Putrescine [cytosol] | several | - | peg.359 | -
(S)-3-Hydroxyhexadecanoyl-CoA hydro-lyase | (S)-3-Hydroxyhexadecanoyl-CoA <=> H2O + (2E)-Hexadecenoyl-CoA | cytosol | 4.2.1.17 | (peg.2170) or (peg.3575) | -
acyl-CoA dehydrogenase (hexadecanoyl-CoA) | NADH + H+ + (2E)-Hexadecenoyl-CoA => NAD + Palmitoyl-CoA | cytosol | 1.3.99.3 | (peg.3545) or (peg.766) | -
D-Xylose-ABC transport | H2O [cytosol] + ATP [cytosol] + Xylose [extracellular] => ADP [cytosol] + Phosphate [cytosol] + H+ [cytosol] + Xylose [cytosol] | several | - | (peg.3858 and peg.3860) or (peg.5833) or (peg.5834 and peg.5835) | -
Gly-Leu ABC transporters | H2O [cytosol] + ATP [cytosol] + Gly-Leu [extracellular] => ADP [cytosol] + Phosphate [cytosol] + Gly-Leu [cytosol] | several | 3.A.1.5.- | (peg.2025) or (peg.2026) or (peg.2027 and peg.2028) or (peg.2029) or (peg.3705 and peg.3706 and peg.3707) or (peg.5496) or (peg.5497) or (peg.5498 and peg.5499) | -
salicylate,NADH:oxygen oxidoreductase | NADH + O2 + 2 H+ + 3-Methylsalicylate => H2O + NAD + CO2 + 3-Methylcatechol | cytosol | 1.14.13.1 | peg.2774 | -
Butanoyl-CoA:oxygen 2-oxidoreductase | FAD + Butyryl-CoA <=> Crotonyl-CoA + FADH2 | cytosol | 1.3.3.6 | peg.5335 | -
Lead (Pb+2) ABC transporter | H2O [cytosol] + ATP [cytosol] + Pb [cytosol] => ADP [cytosol] + Phosphate [cytosol] + H+ [cytosol] + Pb [extracellular] | several | - | (peg.1418) or (peg.548) or (peg.5653) or (peg.589) | -
cobalt transport in/out via permease (no H+) | Co2+ [extracellular] => Co2+ [cytosol] | several | - | (peg.1613) or (peg.2125) | -
salicylate,NADH:oxygen oxidoreductase (1-hydroxylating, | NADH + O2 + 2 H+ + SALC => H2O + NAD + CO2 + Catechol | cytosol | 1.14.13.1 | peg.2774 | -
Dipeptide transport via ABC system (ala-asp) | H2O [cytosol] + ATP [cytosol] + ala-L-asp-L [extracellular] => ADP [cytosol] + Phosphate [cytosol] + H+ [cytosol] + ala-L-asp-L [cytosol] | several | 3.6.3.23, 3.A.1.5.- | (peg.2025) or (peg.2026) or (peg.2027 and peg.2028) or (peg.2029) or (peg.3705 and peg.3706 and peg.3707) or (peg.5496) or (peg.5497) or (peg.5498 and peg.5499) | -
Glucose dehydrogenase (ubiquinone-8 as acceptor) | H2O [extracellular] + D-Glucose [extracellular] + Ubiquinone-8 [cytosol] => H+ [extracellular] + GLCN [extracellular] + Ubiquinol-8 [cytosol] | several | - | peg.2275 | -
dihydrolipoylprotein:NAD+ oxidoreductase | NAD + Dihydrolipolprotein <=> NADH + H+ + Lipoylprotein | cytosol | 1.8.1.4 | (peg.2841 and peg.2842) or (peg.2842) | -
FMNH2:NAD+ oxidoreductase | NADH + FMN + H+ => NAD + FMNH2 | cytosol | 1.5.1.29 | peg.6120 | -
FACOAL160(ISO) | ATP + CoA + H+ + fa6 => PPi + AMP + fa6coa | cytosol | 6.2.1.3 | (peg.1778) or (peg.2455) | -
2-Amino-4-hydroxy-6-(erythro-1,2,3-trihydroxypropyl) | 3 H2O + 7,8-Dihydroneopterin 3'-triphosphate => 3 Phosphate + 3 H+ + Dihydroneopterin | cytosol | 3.1.3.1 | peg.2553 | -
maltohexaose transport via ABC system | H2O [cytosol] + ATP [cytosol] + Maltohexaose [extracellular] => ADP [cytosol] + Phosphate [cytosol] + H+ [cytosol] + Maltohexaose [cytosol] | several | - | (peg.4946) or (peg.4947) or (peg.4948) or (peg.4949) or (peg.5355) or (peg.5453) or (peg.5919 and peg.5920 and peg.5921 and peg.5922) or (peg.6000 and peg.6001) or (peg.6003) | -
L-Proline-ABC transport | H2O [cytosol] + ATP [cytosol] + L-Proline [extracellular] => ADP [cytosol] + Phosphate [cytosol] + H+ [cytosol] + L-Proline [cytosol] | several | 3.6.3.22 | (peg.3259) or (peg.3693 and peg.3694 and peg.3695) or (peg.800) | -
Maltose-ABC transport | H2O [cytosol] + ATP [cytosol] + Maltose [extracellular] => ADP [cytosol] + Phosphate [cytosol] + H+ [cytosol] + Maltose [cytosol] | several | 3.6.3.18, 3.6.3.19, 3.A.1.1.- | (peg.4358) or (peg.4949) or (peg.5355) or (peg.5453) or (peg.5919 and peg.5920 and peg.5921 and peg.5922) or (peg.6000 and peg.6001) or (peg.6003) | -
Gly-Phe ABC transporters | H2O [cytosol] + ATP [cytosol] + Gly-Phe [extracellular] => ADP [cytosol] + Phosphate [cytosol] + Gly-Phe [cytosol] | several | 3.A.1.5.- | (peg.2025) or (peg.2026) or (peg.2027 and peg.2028) or (peg.2029) or (peg.3705 and peg.3706 and peg.3707) or (peg.5496) or (peg.5497) or (peg.5498 and peg.5499) | -
Thiamin-ABC transport | H2O [cytosol] + ATP [cytosol] + Thiamin [extracellular] => ADP [cytosol] + Phosphate [cytosol] + H+ [cytosol] + Thiamin [cytosol] | several | 7.6.2.p | peg.4546 and peg.4547 and peg.4548 | -
ATP:nucleoside-diphosphate phosphatransferase | ATP + dGDP <=> ADP + dGTP | cytosol | 2.7.4.6 | peg.2458 | -
2',3'-Cyclic AMP 3'-nucleotidohydrolase | H2O + 2',3'-Cyclic AMP => 3'-AMP | cytosol | 3.1.4.16 | peg.2920 | -
(S)-3-Hydroxydodecanoyl-CoA hydro-lyase | (S)-3-Hydroxydodecanoyl-CoA <=> H2O + (2E)-Dodecenoyl-CoA | cytosol | 4.2.1.17 | (peg.2170) or (peg.3575) | -
acyl-CoA dehydrogenase (dodecanoyl-CoA) | NADH + H+ + (2E)-Dodecenoyl-CoA => NAD + Lauroyl-CoA | cytosol | 1.3.99.3 | (peg.3545) or (peg.766) | -
Putrescine-ABC transport | H2O [cytosol] + ATP [cytosol] + Putrescine [extracellular] => ADP [cytosol] + Phosphate [cytosol] + H+ [cytosol] + Putrescine [cytosol] | several | 3.6.3.31 | (peg.2008 and peg.2009 and peg.2010 and peg.2011 and peg.3537 and peg.3538 and peg.3539 and peg.3540) or (peg.2008 and peg.2009 and peg.2010 and peg.2011 and peg.3558 and peg.3559 and peg.3560 and peg.3561) or (peg.2008 and peg.2009 and peg.2010 and peg.2011 and peg.4906) or (peg.2008 and peg.2009 and peg.2010 and peg.2011 and peg.4907) or (peg.2008 and peg.2009 and peg.2010 and peg.2011 and peg.4908) or (peg.2008 and peg.2009 and peg.2010 and peg.2011 and peg.4909) or (peg.2008 and peg.2009 and peg.2010 and peg.2011 and peg.5412) or (peg.2008 and peg.2009 and peg.2010 and peg.2011 and peg.5413 and peg.5414 and peg.5415) or (peg.2008 and peg.2009 and peg.3537 and peg.3538 and peg.3539 and peg.3540 and peg.5002) or (peg.2008 and peg.2009 and peg.3537 and peg.3538 and peg.3539 and peg.3540 and peg.5003) or (peg.2008 and peg.2009 and peg.3558 and peg.3559 and peg.3560 and peg.3561 and peg.5002) or (peg.2008 and peg.2009 and peg.3558 and peg.3559 and peg.3560 and peg.3561 and peg.5003) or (peg.2008 and peg.2009 and peg.4906 and peg.5002) or (peg.2008 and peg.2009 and peg.4906 and peg.5003) or (peg.2008 and peg.2009 and peg.4907 and peg.5002) or (peg.2008 and peg.2009 and peg.4907 and peg.5003) or (peg.2008 and peg.2009 and peg.4908 and peg.5002) or (peg.2008 and peg.2009 and peg.4908 and peg.5003) or (peg.2008 and peg.2009 and peg.4909 and peg.5002) or (peg.2008 and peg.2009 and peg.4909 and peg.5003) or (peg.2008 and peg.2009 and peg.5002 and peg.5412) or (peg.2008 and peg.2009 and peg.5002 and peg.5413 and peg.5414 and peg.5415) or (peg.2008 and peg.2009 and peg.5003 and peg.5412) or (peg.2008 and peg.2009 and peg.5003 and peg.5413 and peg.5414 and peg.5415) or (peg.2008 and peg.2010 and peg.2011 and peg.3537 and peg.3538 and peg.3539 and peg.3540 and peg.4592) or (peg.2008 and peg.2010 and peg.2011 and peg.3558 and peg.3559 and peg.3560 and peg.3561 and peg.4592) or (peg.2008 and peg.2010 and peg.2011 and peg.4592 and peg.4906) or (peg.2008 and peg.2010 and peg.2011 and peg.4592 and peg.4907) or (peg.2008 and peg.2010 and peg.2011 and peg.4592 and peg.4908) or (peg.2008 and peg.2010 and peg.2011 and peg.4592 and peg.4909) or (peg.2008 and peg.2010 and peg.2011 and peg.4592 and peg.5412) or (peg.2008 and peg.2010 and peg.2011 and peg.4592 and peg.5413 and peg.5414 and peg.5415) or (peg.2008 and peg.3537 and peg.3538 and peg.3539 and peg.3540 and peg.4592 and peg.5002) or (peg.2008 and peg.3537 and peg.3538 and peg.3539 and peg.3540 and peg.4592 and peg.5003) or (peg.2008 and peg.3558 and peg.3559 and peg.3560 and peg.3561 and peg.4592 and peg.5002) or (peg.2008 and peg.3558 and peg.3559 and peg.3560 and peg.3561 and peg.4592 and peg.5003) or (peg.2008 and peg.4592 and peg.4906 and peg.5002) or (peg.2008 and peg.4592 and peg.4906 and peg.5003) or (peg.2008 and peg.4592 and peg.4907 and peg.5002) or (peg.2008 and peg.4592 and peg.4907 and peg.5003) or (peg.2008 and peg.4592 and peg.4908 and peg.5002) or (peg.2008 and peg.4592 and peg.4908 and peg.5003) or (peg.2008 and peg.4592 and peg.4909 and peg.5002) or (peg.2008 and peg.4592 and peg.4909 and peg.5003) or (peg.2008 and peg.4592 and peg.5002 and peg.5412) or (peg.2008 and peg.4592 and peg.5002 and peg.5413 and peg.5414 and peg.5415) or (peg.2008 and peg.4592 and peg.5003 and peg.5412) or (peg.2008 and peg.4592 and peg.5003 and peg.5413 and peg.5414 and peg.5415) | -
(S)-Hydroxyoctanoyl-CoA hydro-lyase | (S)-Hydroxyoctanoyl-CoA <=> H2O + (2E)-Octenoyl-CoA | cytosol | 4.2.1.17 | (peg.2170) or (peg.3575) | -
acyl-CoA dehydrogenase (octanoyl-CoA) | NADH + H+ + (2E)-Octenoyl-CoA => NAD + Octanoyl-CoA | cytosol | 1.3.99.3 | (peg.3545) or (peg.766) | -
(S)-Dihydroorotate:oxygen oxidoreductase | O2 + S-Dihydroorotate => H2O2 + Orotate | cytosol | 1.3.3.1 | peg.1843 | -
(S)-3-Hydroxytetradecanoyl-CoA:NAD+ oxidoreductase | NAD + (S)-3-Hydroxytetradecanoyl-CoA <=> NADH + H+ + 3-Oxotetradecanoyl-CoA | cytosol | 1.1.1.35 | peg.3939 | -
Dipeptide transport via ABC system (ala-thr) | H2O [cytosol] + ATP [cytosol] + ala-L-Thr-L [extracellular] => ADP [cytosol] + Phosphate [cytosol] + H+ [cytosol] + ala-L-Thr-L [cytosol] | several | 3.A.1.5.- | (peg.2025) or (peg.2026) or (peg.2027 and peg.2028) or (peg.2029) or (peg.3705 and peg.3706 and peg.3707) or (peg.5496) or (peg.5497) or (peg.5498 and peg.5499) | -
D-Methionine-ABC transport | H2O [cytosol] + ATP [cytosol] + D-Methionine [extracellular] => ADP [cytosol] + Phosphate [cytosol] + H+ [cytosol] + D-Methionine [cytosol] | several | 7.4.2.j | peg.4182 and peg.4183 and peg.4184 | -
Dipeptide transport via ABC system (gly-pro-L) | H2O [cytosol] + ATP [cytosol] + gly-pro-L [extracellular] => ADP [cytosol] + Phosphate [cytosol] + H+ [cytosol] + gly-pro-L [cytosol] | several | 3.A.1.5.- | (peg.2025) or (peg.2026) or (peg.2027 and peg.2028) or (peg.2029) or (peg.3705 and peg.3706 and peg.3707) or (peg.5496) or (peg.5497) or (peg.5498 and peg.5499) | -
aminopeptidase | H2O + gly-pro-L => Glycine + H+ + L-Proline | cytosol | - | (peg.1443) or (peg.2320) or (peg.2449) or (peg.3021) or (peg.5763) | -
allantoin transport in via proton symport | H+ [extracellular] + Allantoin [extracellular] <=> H+ [cytosol] + Allantoin [cytosol] | several | - | peg.2077 | -
Allantoin amidohydrolase | H2O + Allantoin <=> H+ + Allantoate | cytosol | 3.5.2.5 | peg.288 | -
Allantoate amidinohydrolase | H2O + Allantoate <=> Urea + Ureidoglycolate | cytosol | 3.5.3.4 | peg.5422 | -
Urea transport via facilitate diffusion | Urea [extracellular] <=> Urea [cytosol] | several | - | none (spontaneous) | -
Ureidoglycolate amidohydrolase (decarboxylating) | H2O + 2 H+ + Ureidoglycolate => CO2 + 2 NH3 + Glyoxalate | cytosol | 3.5.1.116, 3.5.3.19 | (peg.5802) or (peg.6019) | -
(S)-Ureidoglycolate:NADP+ oxidoreductase | NADP + Ureidoglycolate <=> NADPH + H+ + Oxalurate | cytosol | 1.1.1.154 | peg.796 | -
(S)-Ureidoglycolate:NAD+ oxidoreductase | NAD + Ureidoglycolate <=> NADH + H+ + Oxalurate | cytosol | 1.1.1.154 | peg.796 | -
ITP:cytidine 5'-phosphotransferase | ITP + Cytidine <=> CMP + IDP | cytosol | 2.7.1.48 | peg.1548 | -
Nicotinate D-ribonucleotide phosphohydrolase | H2O + Nicotinate ribonucleotide => Phosphate + H+ + Nicotinate D-ribonucleoside | cytosol | 3.1.3.5 | peg.4096 | -
Nicotinate D-ribonucleoside:orthophosphate ribosyltransferase | Phosphate + Nicotinate D-ribonucleoside <=> Niacin + Ribose 1-phosphate | cytosol | 2.4.2.1 | peg.1423 | -
N-Ribosylnicotinamide:orthophosphate ribosyltransferase | Phosphate + N-Ribosylnicotinamide <=> Nicotinamide + Ribose 1-phosphate | cytosol | 2.4.2.1 | peg.1423 | -
Nicotinamide ribonucleotide phosphohydrolase | H2O + Nicotinamide ribonucleotide => Phosphate + H+ + N-Ribosylnicotinamide | cytosol | 3.1.3.5 | peg.4096 | -
Pyrophosphate phosphohydrolase | H2O + PPi => 2 Phosphate + 2 H+ | cytosol | 3.6.1.1 | peg.4381 | -
PIt6 | Phosphate [cytosol] + H+ [cytosol] => Phosphate [extracellular] + H+ [extracellular] | several | 2.A.20.-.- | (peg.1480) or (peg.2066) | -
Taurine-ABC transport | H2O [cytosol] + ATP [cytosol] + Taurine [extracellular] => ADP [cytosol] + Phosphate [cytosol] + H+ [cytosol] + Taurine [cytosol] | several | 3.6.3.36, 3.A.1.17.- | (peg.5600) or (peg.5601) or (peg.5602) or (peg.6116) | -
Putrescine transport in via proton symport | H+ [extracellular] + Putrescine [extracellular] => H+ [cytosol] + Putrescine [cytosol] | several | - | peg.359 | -
salicylate,NADH:oxygen oxidoreductase | NADH + O2 + 2 H+ + m-Cresotic acid => H2O + NAD + CO2 + 4-Methylcatechol | cytosol | 1.14.13.1 | peg.2774 | -
ATP:dTMP phosphotransferase | ATP + dUMP <=> ADP + dUDP | cytosol | 2.7.4.4 | peg.2791 | -
Dipeptide transport via ABC system (ala-gln) | H2O [cytosol] + ATP [cytosol] + Ala-Gln [extracellular] => ADP [cytosol] + Phosphate [cytosol] + H+ [cytosol] + Ala-Gln [cytosol] | several | 3.6.3.23, 3.A.1.5.- | (peg.2025) or (peg.2026) or (peg.2027 and peg.2028) or (peg.2029) or (peg.3705 and peg.3706 and peg.3707) or (peg.5496) or (peg.5497) or (peg.5498 and peg.5499) | -
D-AlanineD-Alanine ligase (ADP-forming) | ATP + 2 D-Alanine => ADP + Phosphate + H+ + Ala-Ala | cytosol | 6.3.2.4 | peg.3465 | -
UDP-N-acetylmuramoyl-L-alanyl-D-glutamyl-meso-2,6- | ATP + Ala-Ala + UDP-N-acetylmuramoyl-L-alanyl-D-gamma-glutamyl-meso-2-6-diaminopimelate => ADP + Phosphate + H+ + UDP-N-acetylmuramoyl-L-alanyl-D-glutamyl-6-carboxy-L-lysyl-D-alanyl- D-alanine | cytosol | 6.3.2.15 | peg.3474 | -
L-Isoleucine-ABC transport | H2O [cytosol] + ATP [cytosol] + L-Isoleucine [extracellular] => ADP [cytosol] + Phosphate [cytosol] + H+ [cytosol] + L-Isoleucine [cytosol] | several | 3.6.3.22 | (peg.2217) or (peg.3776 and peg.3777 and peg.3778 and peg.3779) | -
ATP phosphohydrolase (protein-secreting) | H2O + ATP => ADP + Phosphate + H+ | cytosol | 3.6.1.3 | none (spontaneous) | -
2-Oxo-4-methyl-3-carboxypentanoate decarboxylation | H+ + 2-isopropyl-3-oxosuccinate => CO2 + 4MOP | cytosol | - | none (spontaneous) | -
rxn04132 | H2O + 5-Hydroxyisourate => CO2 + (R)-Allantoin | cytosol | - | none (spontaneous) | -
rxn04133 | H2O + 5-Hydroxyisourate => CO2 + Allantoin | cytosol | - | none (spontaneous) | -
H2Ot5 | H2O [cytosol] => H2O [extracellular] | several | - | none (spontaneous) | -
CO2 transport via diffusion | CO2 [extracellular] <=> CO2 [cytosol] | several | - | none (spontaneous) | -
O2 transport via diffusion | O2 [extracellular] <=> O2 [cytosol] | several | - | none (spontaneous) | -
L-glutamate 5-semialdehyde dehydratase (spontaneous) | L-Glutamate5-semialdehyde => H2O + H+ + 1-Pyrroline-5-carboxylate | cytosol | - | none (spontaneous) | -
rxn05116 | H+ + 2-Amino-3-oxo-4-phosphonooxybutyrate => CO2 + 3-Amino-2-oxopropyl phosphate | cytosol | - | none (spontaneous) | -
rxn03012 | L-2-Amino-6-oxopimelate => H2O + H+ + tetrahydrodipicolinate | cytosol | 3.5.99.- | none (spontaneous) | -
carbamate hydro-lyase | 2 H+ + Carbamate <=> CO2 + NH3 | cytosol | 4.2.1.104 | none (spontaneous) | -
L-2-amino-3-oxobutanoate decarboxylation (spontaneous) | H+ + L-2-Amino-acetoacetate => CO2 + Aminoacetone | cytosol | - | none (spontaneous) | -
rxn04457 | H+ + 5-Hydroxy-2-oxo-4-ureido-2,5-dihydro-1H-imidazole-5-carboxylate => CO2 + (R)-Allantoin | cytosol | - | none (spontaneous) | -
rxn04456 | H+ + 5-Hydroxy-2-oxo-4-ureido-2,5-dihydro-1H-imidazole-5-carboxylate => CO2 + Allantoin | cytosol | 4.1.1.- | none (spontaneous) | -
2-Aminoadipate 6-semialdehyde | 2-Aminoadipate 6-semialdehyde => H2O + H+ + delta1-Piperideine-6-L-carboxylate | cytosol | 1.4.1.18 | none (spontaneous) | -
6-Amino-2-oxohexanoate cyclation | 2-Oxo-6-aminocaproate => H2O + H+ + delta1-Piperideine-2-carboxylate | cytosol | - | none (spontaneous) | -
chlorideion transport out via diffusion | Cl- [extracellular] <=> Cl- [cytosol] | several | - | UNIVERSAL | -
magnesium transport via ABC system | H2O [cytosol] + ATP [cytosol] + Mg_Mg [extracellular] => ADP [cytosol] + Phosphate [cytosol] + H+ [cytosol] + Mg_Mg [cytosol] | several | 3.6.3.2, 7.2.2.m | UNIVERSAL | -
Fe3+-ABC transport | H2O [cytosol] + ATP [cytosol] + fe3 [extracellular] => ADP [cytosol] + Phosphate [cytosol] + H+ [cytosol] + fe3 [cytosol] | several | 3.6.3.30, 7.2.2.e | UNIVERSAL | -
iron (II) transport via ABC system | H2O [cytosol] + ATP [cytosol] + Fe2+ [extracellular] => ADP [cytosol] + Phosphate [cytosol] + H+ [cytosol] + Fe2+ [cytosol] | several | - | UNIVERSAL | -
UDP-2,3-bis(3-hydroxytetradecanoyl)glucosamine diphosphatase | H2O + UDP-2,3-bis(3-hydroxytetradecanoyl)glucosamine => UMP + Lipid X | cytosol | 3.6.1.- | INITIALGAPFILLING | -
alpha-ribazole 5-phosphate phosphatase | H2O + alpha-Ribazole 5'-phosphate => Phosphate + H+ + alpha-Ribazole | cytosol | 3.1.3.73 | INITIALGAPFILLING | -
sedoheptulose 7-phosphate isomerase | Sedoheptulose7-phosphate <=> D-Glycero-D-manno-heptose7-phosphate | cytosol | 5.-.-.- | INITIALGAPFILLING | -
D-glycero-D-manno-heptose 7-phosphate kinase | ATP + D-Glycero-D-manno-heptose7-phosphate <=> ADP + D-Glycero-D-manno-heptose1-7-bisphosphate | cytosol | 2.7.-.- | INITIALGAPFILLING | -
D-glycero-D-manno-heptose 1,7-bisphosphate phosphatase | H2O + D-Glycero-D-manno-heptose1-7-bisphosphate => Phosphate + H+ + D-Glycero-D-manno-heptose1-phosphate | cytosol | 3.1.-.- | INITIALGAPFILLING | -
D-glycero-D-manno-hepose 1-phosphate adenyltransferase | ATP + D-Glycero-D-manno-heptose1-phosphate <=> PPi + ADP-D-glycero-D-manno-heptose | cytosol | 2.7.-.- | INITIALGAPFILLING | -
ADP-D-glycero-D-manno-heptose 6-epimerase | ADP-D-glycero-D-manno-heptose <=> ADP-L-glycero-D-manno-heptose | cytosol | 5.1.3.20 | INITIALGAPFILLING | -
heptosyltransferase I (LPS core synthesis) | kdo2-lipid a + ADP-L-glycero-D-manno-heptose <=> ADP + heptosyl-kdo2-lipidA | cytosol | 2.4.1.- | INITIALGAPFILLING | -
heptosyltransferase II (LPS core synthesis) | ADP-L-glycero-D-manno-heptose + heptosyl-kdo2-lipidA <=> ADP + heptosyl-heptosyl-kdo2-lipidA | cytosol | 2.4.1.- | INITIALGAPFILLING | -
LPS heptose kinase I (LPS core synthesis) | ATP + heptosyl-heptosyl-kdo2-lipidA <=> ADP + phospho-heptosyl-heptosyl-kdo2-lipidA | cytosol | 2.7.-.- | INITIALGAPFILLING | -
heptosyltransferase III (LPS core synthesis) | ADP-L-glycero-D-manno-heptose + phospho-heptosyl-heptosyl-kdo2-lipidA <=> ADP + heptosyl-phospho-heptosyl-heptosyl-kdo2-lipidA | cytosol | 2.4.1.- | INITIALGAPFILLING | -
LPS heptose kinase II (LPS core synthesis) | ATP + heptosyl-phospho-heptosyl-heptosyl-kdo2-lipidA <=> ADP + phospho-heptosyl-phospho-heptosyl-heptosyl-kdo2-lipidA | cytosol | - | INITIALGAPFILLING | -
3-deoxy-D-manno-octulosonic acid transferase III (LPS core biosynthesis) | CMP-KDO + phospho-heptosyl-phospho-heptosyl-heptosyl-kdo2-lipidA <=> CMP + kdo-phospho-heptosyl-phospho-heptosyl-heptosyl-kdo2-lipidA | cytosol | - | INITIALGAPFILLING | -
Endotoxin Synthesis (myristoyl transferase) | Lauroyl-KDO2-lipid IV(A) + Myristoyl-ACP => kdo2-lipid a + ACP | cytosol | 2.3.1.- | INITIALGAPFILLING | -
S-Adenosyl-L-methionine carboxy-lyase | S-Adenosyl-L-methionine + H+ => CO2 + S-Adenosylmethioninamine | cytosol | 4.1.1.50 | GAPFILLING | -
ATP:thiamin-phosphate phosphotransferase | ATP + Thiamine phosphate <=> ADP + TPP | cytosol | 2.7.4.16 | GAPFILLING | -
chorismate pyruvate-lyase (4-hydroxybenzoate-forming) | Chorismate => Pyruvate + 4-Hydroxybenzoate | cytosol | 4.1.3.40 | GAPFILLING | -
glycolaldehyde:NAD+ oxidoreductase | H2O + NAD + Glycolaldehyde <=> NADH + 2 H+ + Glycolate | cytosol | 1.2.1.21 | GAPFILLING | -
(S)-2-Hydroxy-acid:oxygen 2-oxidoreductase | O2 + Glycolate => H2O2 + Glyoxalate | cytosol | 1.1.3.15 | peg.2071 | -
D-Arabinose-5-phosphate ketol-isomerase | D-Arabinose5-phosphate <=> D-Ribulose5-phosphate | cytosol | 5.3.1.13 | GAPFILLING | -
Chorismate hydroxymutase | Chorismate <=> Isochorismate | cytosol | 5.4.4.2 | GAPFILLING | -
2-succinyl-5-enolpyruvyl-6-hydroxy-3-cyclohexene-1-carboxylate | 2-Oxoglutarate + H+ + Isochorismate => CO2 + 2-Succinyl-5-enolpyruvyl-6-hydroxy-3-cyclohexene-1-carboxylate | cytosol | 2.2.1.9 | GAPFILLING | -
2-succinyl-6-hydroxy-2,4-cyclohexadiene-1-carboxylate synthase | 2-Succinyl-5-enolpyruvyl-6-hydroxy-3-cyclohexene-1-carboxylate => Pyruvate + SHCHC | cytosol | 4.2.99.20 | GAPFILLING | -
O-succinylbenzoate-CoA synthase | SHCHC => H2O + Succinylbenzoate | cytosol | 4.2.1.- | GAPFILLING | -
O-Succinylbenzoate:CoA ligase (AMP-forming) | ATP + CoA + H+ + Succinylbenzoate => PPi + AMP + Succinylbenzoyl-CoA | cytosol | 6.2.1.26 | GAPFILLING | -
O-Succinylbenzoyl-CoA 1,4-dihydroxy-2-naphthoate-lyase | Succinylbenzoyl-CoA => CoA + 1-4-Dihydroxy-2-naphthoate | cytosol | 4.1.3.36 | GAPFILLING | -
ATP:deoxyadenosine 5'-phosphotransferase | ATP + Deoxyadenosine <=> ADP + dAMP | cytosol | 2.7.1.76 | GAPFILLING | -
L-Histidinol-phosphate phosphohydrolase | H2O + L-histidinol-phosphate => Phosphate + H+ + L-Histidinol | cytosol | 3.1.3.15 | GAPFILLING | -
3-Deoxy-D-manno-octulosonate-8-phosphate 8-phosphohydrolase | H2O + 3-Deoxy-D-manno-octulosonate8-phosphate => Phosphate + H+ + KDO | cytosol | 3.1.3.45 | GAPFILLING | -
4-phospho-D-erythronate:NAD+ 2-oxidoreductase | NAD + 4-Phosphoerythronate <=> NADH + H+ + 2-Oxo-3-hydroxy-4-phosphobutanoate | cytosol | 1.1.1.290 | GAPFILLING | -
2-Octaprenyl-3-methyl-6-methoxy-1,4-benzoquinone ,NADPH2:oxygen | NADPH + O2 + 2-Octaprenyl-3-methyl-6-methoxy-1,4-benzoquinone => H2O + NADP + 2-Octaprenyl-3-methyl-5-hydroxy-6-methoxy-1,4-benzoquinone | cytosol | 1.14.13.- | GAPFILLING | -
pyrimidine phosphatase | H2O + 5-Amino-6--5-phosphoribitylaminouracil => Phosphate + H+ + 4--1-D-Ribitylamino-5-aminouracil | cytosol | 3.1.3.- | GAPFILLING | -
5-Methylthio-D-ribose transport in/out via proton symport | H+ [extracellular] + 5-Methylthio-D-ribose [extracellular] <=> H+ [cytosol] + 5-Methylthio-D-ribose [cytosol] | several | - | GAPFILLING | -
calcium transport via ABC system | H2O [cytosol] + ATP [cytosol] + Ca2+ [extracellular] => ADP [cytosol] + Phosphate [cytosol] + Ca2+ [cytosol] + H+ [cytosol] | several | 3.6.3.- | GAPFILLING | -
ATP:selenide, water phosphotransferase | H2O + ATP + Selenide <=> Phosphate + AMP + 2 H+ + Selenophosphate | cytosol | 2.7.9.3 | peg.14 | -
ATP pyrophosphate-lyase (cyclizing) | ATP => PPi + cAMP | cytosol | 4.6.1.1 | (peg.1553) or (peg.303) or (peg.1765) or (peg.567) or (peg.600) or (peg.1883) or (peg.5397) or (peg.861) or (peg.866) or (peg.987) or (peg.2484) or (peg.1275) or (peg.6049) or (peg.6103) or (peg.3255) or (peg.3295) or (peg.3344) or (peg.4063) | -
choline dehydrogenase | NAD + Choline <=> NADH + H+ + Betaine aldehyde | cytosol | 1.1.1.1 | peg.2241 | -
CTP:D-glucose-1-phosphate cytidylyltransferase | CTP + Glucose-1-phosphate <=> PPi + CDP-glucose | cytosol | 2.7.7.33 | peg.5878 | -
CDPglucose 4,6-hydro-lyase | CDP-glucose => H2O + CDP-4-dehydro-6-deoxy-D-glucose | cytosol | 4.2.1.45 | peg.5879 | -
ZN2t4 | Zn2+ [cytosol] + H+ [extracellular] + K+ [extracellular] <=> Zn2+ [extracellular] + H+ [cytosol] + K+ [cytosol] | several | - | peg.3290 | -
Zinc-ABC transport | H2O [cytosol] + ATP [cytosol] + Zn2+ [extracellular] => ADP [cytosol] + Phosphate [cytosol] + Zn2+ [cytosol] + H+ [cytosol] | several | 3.A.1.15.-, 7.2.2.s | peg.3207 and peg.3208 and peg.3209 | -
guanylate kinase (GMP:dATP) | dATP + GMP <=> GDP + dADP | cytosol | 2.7.4.8 | (peg.2441) or (peg.5471) | -
ATP:nucleoside-diphosphate phosphatransferase | ATP + dADP <=> ADP + dATP | cytosol | 2.7.4.6 | peg.2458 | -
D-ribose transport out via ABC system | H2O [cytosol] + ATP [cytosol] + D-Ribose [cytosol] => ADP [cytosol] + Phosphate [cytosol] + H+ [cytosol] + D-Ribose [extracellular] | several | 3.A.1.2.- | (peg.4937 and peg.4973 and peg.5120) or (peg.4937 and peg.4973 and peg.5124) or (peg.4970 and peg.4973 and peg.5120) or (peg.4970 and peg.4973 and peg.5124) | -
D-Ribose ABC transport | H2O [cytosol] + ATP [cytosol] + D-Ribose [extracellular] => ADP [cytosol] + Phosphate [cytosol] + H+ [cytosol] + D-Ribose [cytosol] | several | 3.6.3.17 | (peg.4937 and peg.4973 and peg.5120) or (peg.4937 and peg.4973 and peg.5124) or (peg.4970 and peg.4973 and peg.5120) or (peg.4970 and peg.4973 and peg.5124) | -
cpd00155 phosphorylase | Phosphate + H+ + Glycogen <=> Glucose-1-phosphate + glycogen(n-1) | cytosol | - | peg.4137 | -
alpha-D-Glucose 1-phosphate 1,6-phosphomutase | Glucose-1-phosphate <=> D-glucose-6-phosphate | cytosol | 5.4.2.5 | peg.4141 | -
alpha-D-Glucose 6-phosphate ketol-isomerase | D-glucose-6-phosphate <=> beta-D-Glucose 6-phosphate | cytosol | 5.1.3.15 | peg.1777 | -
glycogen synthase (ADPGlc) | ADPglucose + glycogen(n-1) <=> ADP + Glycogen | cytosol | 2.4.1.21 | (peg.4140) or (peg.6046) | -
Copper transport via ABC system | H2O [cytosol] + ATP [cytosol] + Cu2+ [extracellular] => ADP [cytosol] + Phosphate [cytosol] + Cu2+ [cytosol] + H+ [cytosol] | several | - | (peg.1418) or (peg.325) or (peg.548) or (peg.5653) or (peg.589) or (peg.659) | -
Copper export via ATPase | H2O [cytosol] + ATP [cytosol] + Cu2+ [cytosol] => ADP [cytosol] + Phosphate [cytosol] + Cu2+ [extracellular] + H+ [cytosol] | several | 3.6.3.-, 3.6.3.4, 3.A.3.-.- | (peg.1418) or (peg.325) or (peg.548) or (peg.5653) or (peg.589) or (peg.659) | -